Achromobacter xylosoxidans GCA_001298915.1 (cristalzucsd/Achromobacter_xylosoxidans): Exchange and demand reactions
Organism: Achromobacter xylosoxidans
356 reactions.

Boundary reactions, extracellular, both ways: Phosphate; CO2; Iron (Fe3+); H+; Manganese; Succinate; Fe2+; Zinc; Magnesium; Calcium; Nickel; Copper; Selenate; Co2+; H2O; Molybdate; Sulfate; Ammonium; Potassium; Sodium; Chloride; O2; Tungstate; Selenite.
Boundary reactions, extracellular, leaves the system: L-Methionine; L-Methionine Sulfoxide; N-Acetyl-D-glucosamine; Cellobiose; L-Carnitine; Hypoxanthine; L-Isoleucine; Choline; L-Lactate; L-Leucine; D-Gluconate; Nitrate; Ornithine; L-Glutamine; L-Proline; Glycerol; D-Mannose; Adenine; 4-Aminobutanoate; Acetate; 2-Oxoglutarate; L-Alanine; L-Arginine; L-Aspartate; Pyruvate; Thymidine; D-Ribose; L-Tyrosine; Cytidine; Deoxycytidine; Fumarate; D-Sorbitol; L-Glutamate; Guanine; Biotin; Putrescine; Spermidine; Thymine; Xanthosine; D-Glucose; Allantoin; Uracil; L-Valine; Xanthine; Deoxyguanosine; L-Arabinose; D-Fructose; D-Galactose; D-Xylose; Deoxyuridine; Formate; Glycine; Hydrogen; L-Lysine; L-Serine; Thiamin; L-Tryptophan; Deoxyinosine; FMN; Oxidized glutathione; Trimethylamine N-oxide; Acetaldehyde; Melibiose; Sucrose; Trehalose; Hexadecenoate (n-C16:1); D-Lactate; Tetradecenoate (n-C14:1); Hydrogen sulfide; Reduced glutathione; Meso-2,6-Diaminoheptanedioate; N-Acetylneuraminate; AMP; Dihydroxyacetone; L-Fucose; D-Methionine; L-tartrate; Taurine; Maltopentaose; D-Glyceraldehyde; D-Glucuronate; NMN; Urea; D-Fructose 6-phosphate; L-Rhamnose; Tetradecanoate (n-C14:0); Glycolate; D-Glucose 6-phosphate; 2-Dehydro-3-deoxy-D-gluconate; S-Methyl-L-methionine; D-Galactarate; L-Idonate; Indole; 3-hydroxycinnamic acid; Acetoacetate; N-Acetyl-D-mannosamine; D-Galacturonate; Adenosine; Inosine; Glycerol 3-phosphate; Butyrate (n-C4:0); Lactose; Octadecanoate (n-C18:0); Cob(I)alamin; Nicotinate; Deoxyadenosine; D-Serine; D-Glucosamine 6-phosphate; 1,5-Diaminopentane; Octadecenoate (n-C18:1); Cyanate; D-Galactonate; Glycine betaine; Sulfite; L-Ascorbate; Beta-Alanine; Agmatine; Myo-Inositol hexakisphosphate; Phosphonate; Hexanoate (n-C6:0); L-Lyxose; N-Acetylmuramate; Decanoate (n-C10:0); D-Allose; Octanoate (n-C8:0); Gamma-butyrobetaine; L-Xylulose; GDP; GTP; Trimethylamine; D-Fructuronate; Maltotriose; Cobinamide; Aerobactin; Coprogen; Methane; Adenosylcobalamin; Propionate (n-C3:0); Nitric oxide; Flavin adenine dinucleotide oxidized; Methanol; Fe(III)dicitrate; Fe(III)hydroxamate; Ferrichrome; Fe-enterobactin; Generic ferrioxamine-Fe-III; 3 AMP; Guanosine 3 phosphate; 3 UMP; (R)-Glycerate.
Boundary reactions, extracellular, leaves the system: (enterobacterial common antigen)x4 core oligosaccharide lipid A; D-Malate; Mercury charged 2; Protoheme; Methanesulfonate; 2',3'-Cyclic AMP; 2',3'-Cyclic GMP; 2',3'-Cyclic UMP; Sulfoacetate; Butanesulfonate; Ethanesulfonate; Tyramine; IMP; Fe(III)hydoxamate, unloaded; 2,3-diaminopropionate; Cadmium; Enterochelin; Ferrichrome minus Fe(III); Cys Gly; N,N'-diacetylchitobiose; GMP; Hydrogen peroxide; UMP; Pyridoxamine; Fructoselysine; Phosphoethanolamine KDO(2)-lipid (A); Hepta-acylated core oligosaccharide lipid A (E. coli); Ethanolamine; Hexadecanoate (n-C16:0); D-Glucarate; D-Alanine; D-Mannitol; Maltose; (R)-Pantothenate; L-Asparagine; Citrate; L-Malate; D-Glucosamine; Myo-Inositol; L-Phenylalanine; L-Threonine; Uridine; Dodecanoate (n-C12:0); Alpha-D-Ribose 5-phosphate; Glycerol 2-phosphate; Hepta-acylated KDO(2)-lipid (A); CMP; Maltohexaose; Cytosine; Ethanol; Sn-Glycero-3-phosphoethanolamine; Phenylacetaldehyde; L-Histidine; Dimethyl sulfoxide; (S)-Propane-1,2-diol; Phenylpropanoate; N-Acetyl-D-glucosamine 1-phosphate; Galactitol; D-Glucuronate 1-phosphate; L-Threonine O-3-phosphate; Formaldehyde; Pyridoxine; N-Acetyl-D-galactosamine; Sulfur dioxide; Dimethyl sulfide; N-Acetyl-D-galactosamine 1-phosphate; Hydrogen cyanide; Phosphotyrosine; UDP-N-acetyl-D-glucosamine; UDP-N-acetyl-D-galactosamine; UDPglucose; UDPgalactose; UDP-D-glucuronate; 1,4-alpha-D-glucan; O-Phospho-L-serine; Xanthosine 5'-phosphate; DAMP; DIMP C10H12N4O7P; Isethionic acid; Arsenite; Thiocyanate; Ferric 2,3-dihydroxybenzoylserine; Ferroxamine minus Fe(3); Sn-Glycero-3-phosphocholine; Glycerophosphoglycerol; Sn-Glycero-3-phospho-1-inositol; Glycerophosphoserine; Phenethylamine; 3,4-Dihydroxyphenylacetaldehyde; L-Cysteine; Guanosine; Orotate; 2(alpha-D-Mannosyl)-D-glycerate; L-methionine-R-sulfoxide; DGMP; 4-Hydroxyphenylacetaldehyde; 3-(3-hydroxy-phenyl)propionate; D-Mannose 6-phosphate; Thiosulfate; Nitrous oxide; Maltotetraose; D-Alanyl-D-alanine; DTMP; Lipoate; Pyridoxal; D-Glucose 1-phosphate; L-Prolinylglycine; Beta D-Galactose; DUMP; (R)-Propane-1,2-diol; Superoxide anion; Alpha-D-Galactose 1-phosphate; DCMP; 2',3'-Cyclic CMP; 3 CMP; Urate; Shikimate; Coprogen unloaded (no Fe(III)); Silver; D-Cysteine; O-Acetyl-L-serine; Cu+; Aerobactin minus Fe3; Dopamine; D-tartrate; L-Galactonate; L-Homoserine; D-Carnitine; L-alanine-D-glutamate-meso-2,6-diaminoheptanedioate-D-alanine; 5-Dehydro-D-gluconate; L-alanine-D-glutamate-meso-2,6-diaminoheptanedioate; Psicoselysine; N-Acetyl-D-glucosamine(anhydrous)N-Acetylmuramic acid; Propanal; L-alanine-D-glutamate; 5-Methylthio-D-ribose; L-alanine-L-glutamate; Tetracycline; Minocycline; Arbutin; D-Xylonate; (2R,4S)-2-methyl-2,3,3,4-tetrahydroxytetrahydrofuran; Doxorubicin; 2,3-Dihydroxypropane-1-sulfonate; Cesium ion; Fusidic acid; Methylphosphonic acid; Chloramphenicol; Novobiocin; 2 Deoxy D glucose.
Boundary reactions, extracellular, leaves the system: Sulphoquinovose; 4-aminobenzoyl-glutamate; Rifampin; 1-O-methyl-Beta-D-glucuronate; Quinate; 3-Hydroxypropanoate; 2-Oxobutanoate; Glyoxylate; Glycogen; Gamma-glutamyl-gamma aminobutyric acid; 4-Hydroxybenzoate; Oxalate; N-Acetyl-L-glutamate; D-Glutamate; L-Citrulline; Hydroxylamine; Gly asp L; Gly glu L; L alanylglycine; Gly pro L; Ala L asp L; Ala Gln; Ala L glu L; Ala His; Ala Leu; Ala L Thr L; Gly asn L; Gly Gln; Gly Met; Met L ala L.
Boundary reactions, cytoplasm, leaves the system: Uracil.
Boundary reactions, extracellular, closed by default: Nitrite.